Xenobiotics metabolism in Escherichia coli O08
Subsystem of AGORA2 Escherichia coli O08, a genome-scale metabolic model of Escherichia coli O08, version 2.01. It holds 37 reactions and 45 genes.

1. 2-Aryl-2-methylmalonate carboxy-lyase
   2-Aryl-2-methylmalonate + H+ <=> 2-Arylpropionate + CO2  (cytosol)
   Genes: C202_RS12740 or WP_001283499.1

2. alcophosphamide:NAD+ oxidoreductase
   Aldophosphamide + H+ + NADH <=> Alcophosphamide + NAD+  (cytosol)
   Genes: WP_000855625.1 or C202_RS16970 or WP_001058802.1 or C202_RS06725 or WP_000737352.1 or C202_RS18175 or WP_001389176.1 or C202_RS22450 or C202_RS03035

3. 2-carboxybenzaldehyde dehydrogenase
   H2O + NAD+ + o-Formylbenzoic acid <=> 2 H+ + NADH + Phthalate  (cytosol)
   Genes: WP_001289165.1 or WP_000799956.1 or C202_RS07540

4. Cyclohexylamine:oxygen oxidoreductase (deaminating)
   Cyclohexylamine + H2O + O2 => Cyclohexanone + Hydrogen peroxide + Ammonium  (cytosol)
   Genes: WP_001094498.1 or C202_RS11750

5. (1-Hydroxycyclohexan-1-yl)acetyl-CoA cyclohexanone-lyase
   (1-Hydroxycyclohexan-1-yl)acetyl-CoA <=> Acetyl-CoA + Cyclohexanone + H+  (cytosol)
   Genes: WP_001013499.1 or C202_RS22360

6. cyclohexane-1,2-dione acylhydrolase (decyclizing)
   6-Oxohexanoate + H+ <=> Cyclohexan-1,2-dione + H2O  (cytosol)
   Genes: C202_RS13790

7. cis-2-Chloro-4-carboxymethylenebut-2-en-1,4-olide cis-trans-isomerase
   cis-2-Chlorodienelactone <=> trans-2-Chlorodienelactone  (cytosol)
   Genes: C202_RS13795 or WP_000781178.1

8. cis-3-Chloro-2-propene-1-ol:NAD+ oxidoreductase
   cis-3-Chloro-2-propene-1-ol + NAD+ <=> cis-3-Chloroallyl aldehyde + H+ + NADH  (cytosol)
   Genes: C202_RS16970 or WP_000855625.1 or WP_001058802.1 or C202_RS06725 or C202_RS18175 or WP_000737352.1 or C202_RS03035 or WP_001389176.1 or C202_RS22450

9. Cephalosporin-C acetylhdrolase
   Cephalosporin C + H2O <=> Acetate + Deacetylcephalosporin C + H+  (cytosol)
   Genes: WP_001296987.1

10. Malonyl-CoA:3,4-dichloroaniline N-malonyltransferase
   3,4-Dichloroaniline + Malonyl-CoA <=> N-(3,4-Dichlorophenyl)-malonamate + CoA  (cytosol)
   Genes: C202_RS17045 or WP_000187896.1

11. Dichloromethane chloride-lyase (chloride-hydrolysing)
   Dichloromethane + H2O <=> 2 Hydrochloric Acid + formaldehyde  (cytosol)
   Genes: C202_RS05630 or WP_000281700.1 or C202_RS09285

12. formaldehyde:NAD+ oxidoreductase (mycothiol-formylating)
   formaldehyde + Mycothiol + NAD+ <=> H+ + NADH + S-Formylmycothiol  (cytosol)
   Genes: WP_000799956.1 or WP_001289165.1 or C202_RS07540

13. 5,6-dihydro-5-fluorouracil amidohydrolase
   5,6-Dihydro-5-fluorouracil + H2O <=> alpha-Fluoro-beta-ureidopropionic acid + H+  (cytosol)
   Genes: C202_RS03575 or C202_RS00735

14. 5-deoxy-5-fluorocytidine aminohydrolase
   5-Deoxy-5-fluorocytidine + H2O + H+ <=> 5-Deoxy-5-fluorouridine + Ammonium  (cytosol)
   Genes: C202_RS21520

15. N-Formimino-L-aspartate iminohydrolase
   H2O + N-Formimino-L-aspartate <=> N-Formyl-L-aspartate + Ammonium  (cytosol)
   Genes: C202_RS21585

16. ATP:5-fluorodeoxyuridine 5-phosphotransferase
   5-Fluorodeoxyuridine + ATP <=> 5-Fluorodeoxyuridine monophosphate + ADP  (cytosol)
   Genes: WP_001173673.1

17. ATP:5-fluorouridine 5-phosphotransferase
   5-Fluorouridine + ATP <=> 5-Fluorouridine monophosphate + ADP  (cytosol)
   Genes: C202_RS10575 or WP_000808376.1

18. 5-fluorouridine monophosphate:diphosphate phospho-alpha-D-ribosyl-transferase
   5-Fluorouracil + H+ + 5-Phospho-alpha-D-ribose 1-diphosphate <=> 5-Fluorouridine monophosphate + Diphosphate  (cytosol)
   Genes: WP_000334218.1 or C202_RS12965

19. ATP:guanidinoethyyl-methyl-phosphate phosphotransferase
   ATP + Guanidinoethyl methyl phosphate <=> ADP + H+ + N-Phosphoguanidinoethyl methyl phosphate  (cytosol)
   Genes: C202_RS12135 or WP_000529576.1

20. 4-Hydroxybenzoylformate carboxy-lyase
   4-Hydroxybenzoylformate + H+ <=> 4-Hydroxybenzaldehyde (iJN746) + CO2  (cytosol)
   Genes: C202_RS15520

21. Trichloroethanol:NAD+ Oxidoreductase, EC 1.1.1.1
   Chloral Hydrate + H+ + NADH => Trichloroethanol + H2O + NAD+  (cytosol)
   Genes: C202_RS16970 or WP_000855625.1 or WP_001058802.1 or C202_RS06725 or C202_RS18175 or WP_000737352.1 or WP_001389176.1 or C202_RS22450 or C202_RS03035
   KEGG R07105

22. 4-Hydroxymethylsalicylaldehyde: NAD+ Oxidoreductase
   2-Hydroxy-4-hydroxymethyl-benzaldehyde + H2O + NAD+ <=> 4-Hydroxymethylsalicylate + 2 H+ + NADH  (cytosol)
   Genes: WP_000799956.1 or WP_001289165.1 or C202_RS07540

23. 1-Hydroxy-2-naphthaldehyde: NAD+ Oxidoreductase
   1-Hydroxy-2-naphthaldehyde + H2O + NAD+ <=> 1-Hydroxy-2-naphthoate + 2 H+ + NADH  (cytosol)
   Genes: WP_000799956.1 or WP_001289165.1 or C202_RS07540

24. 2-hydroxy-6-oxocyclohexane-1-carbonyl-CoA hydrolase (decyclizing)
   6-Oxo-2-hydroxycyclohexane-1-carboxyl-CoA + H2O <=> 3-Hydroxypimelyl-CoA + H+  (cytosol)
   Genes: C202_RS22345 or C202_RS13700

25. 4-hydroxy-5-phenyltetrahydro-1,3-oxazin-2-one:NAD+ oxidoreductase
   4-Hydroxy-5-phenyltetrahydro-1,3-oxazin-2-one + NAD+ <=> 5-Phenyl-1,3-oxazinane-2,4-dione + H+ + NADH  (cytosol)
   Genes: C202_RS03035 or WP_001389176.1 or C202_RS22450 or C202_RS18175 or WP_000737352.1 or C202_RS06725 or WP_001058802.1 or C202_RS16970 or WP_000855625.1

26. 3-Isopropylbut-3-enoyl-CoA thioesterase
   3-Isopropylbut-3-enoyl-CoA + H2O <=> 3-Isopropylbut-3-enoic acid + CoA + 2 H+  (cytosol)
   Genes: C202_RS22345 or C202_RS13700

27. 2-Ketocyclohexane-1-carboxyl-CoA Hydrolase
   2-Oxocyclohexane-1-carbonyl-CoA + H2O <=> 2 H+ + Pimeloyl-CoA  (cytosol)
   Genes: C202_RS22345 or C202_RS13700

28. ATP:5-methyldeoxycytidine-5-phosphate phosphotransferase
   ATP + Deoxy-5-methylcytidylate <=> 5-Methyldeoxycytidine diphosphate + ADP  (cytosol)
   Genes: WP_000224573.1

29. 3-Methylsalicylaldehyde: NAD+ Oxidoreductase
   H2O + 2-Hydroxy-3-methylbenzaldehyde + NAD+ <=> 3-Methylsalicylate + 2 H+ + NADH  (cytosol)
   Genes: C202_RS07540 or WP_001289165.1 or WP_000799956.1

30. 1-Naphthaldehyde: NAD+ Oxidoreductase
   1-Naphthaldehyde + H2O + NAD+ <=> alpha-Naphthoic acid + 2 H+ + NADH  (cytosol)
   Genes: C202_RS07540 or WP_001289165.1 or WP_000799956.1

31. 2-Naphthaldehyde: NAD+ Oxidoreductase
   2-Naphthaldehyde + H2O + NAD+ <=> beta-Naphthoic acid + 2 H+ + NADH  (cytosol)
   Genes: C202_RS07540 or WP_000799956.1 or WP_001289165.1

32. Penicillin hydrolase
   H2O + Penicillin <=> H+ + Penicilloic acid  (cytosol)
   Genes: C202_RS00735 or C202_RS03575

33. Penicillin G Hydrolase
   H2O + Penicillin G => Benzylpenicilloic acid + H+  (cytosol)
   Genes: C202_RS00735 or C202_RS03575

34. 2-phenyl-1,3-propanediol monocarbamate:NAD+ oxidoreductase
   2-Phenyl-1,3-propanediol monocarbamate + NAD+ <=> 3-Carbamoyl-2-phenylpropionaldehyde + H+ + NADH  (cytosol)
   Genes: WP_001058802.1 or WP_000855625.1 or C202_RS16970 or WP_000737352.1 or C202_RS18175 or C202_RS03035 or WP_001389176.1 or C202_RS22450 or C202_RS06725

35. trans-3-Chloro-2-propene-1-ol:NAD+ oxidoreductase
   NAD+ + trans-3-Chloro-2-propene-1-ol <=> H+ + NADH + trans-3-Chloroallyl aldehyde  (cytosol)
   Genes: WP_001389176.1 or C202_RS03035 or C202_RS22450 or WP_000737352.1 or C202_RS18175 or C202_RS06725 or WP_001058802.1 or WP_000855625.1 or C202_RS16970

36. 6-thioinosine 5-monophosphate:NAD+ oxidoreductase
   6-Thioinosine 5-monophosphate + H2O + NAD+ <=> 6-Thioxanthine 5-monophosphate + H+ + NADH  (cytosol)
   Genes: WP_001299507.1

37. ATP:viomycin O-phosphotransferase
   ATP + Viomycin <=> ADP + H+ + O-Phosphoviomycin  (cytosol)
   Genes: WP_000002907.1 or C202_RS04415